Path2Models BMID000000141099: Phosphonate and phosphinate metabolism
Organism: Geobacillus sp. (strain WCH70)
1 reaction and 1 gene.
The model assigns no subsystems; reactions are grouped by the KEGG pathway of their KEGG reaction, so a group may be only a fragment of its pathway. Arrows are two-way because the pipeline did not curate directions.

reaction | equation | compartment | EC | gene rule | PMID
acetyl-CoA:demethylphosphinothricin N-acetyltransferase | H(+) + CoA + N-acetyl demethylphosphinothricin <=> acetyl-CoA(4-) + demethyl-phosphinothricin | intracellular | 2.3.1.- | GWCH70_2852 | -